Cysteine Metabolism in Saccharomyces cerevisiae S288C
Subsystem of RM11 (cdanielmachado/yeast_36_strains), a genome-scale metabolic model of Saccharomyces cerevisiae S288C. It holds 7 reactions and 9 genes.
The model file names no subsystems; reactions are grouped by the subsystem or pathway that their identifiers have in BiGG, VMH, KEGG or MetaCyc, so a group may be only a fragment of its pathway.

1. Serine O-acetyltransferase (SERAT), EC 2.3.1.30
   Acetyl-CoA + L-Serine => O-Acetyl-L-serine + CoA  (cytosol)

2. Cysteine synthase (CYSS), EC 2.5.1.47, 2.5.1.65
   O-Acetyl-L-serine + Hydrogen sulfide => Acetate + L-Cysteine + H+  (cytosol)
   Genes: MCY1

3. Sulfate adenylyltransferase  ADP (SLFAT), EC 2.7.7.5
   ADP + H+ + Sulfate <=> Adenosine 5'-phosphosulfate + Phosphate  (cytosol)
   Genes: APA1

4. Adenylyl-sulfate kinase (ADSK), EC 2.7.1.25
   Adenosine 5'-phosphosulfate + ATP => ADP + H+ + 3'-Phosphoadenylyl sulfate  (cytosol)
   Genes: MET14

5. Phosphoadenylyl-sulfate reductase (thioredoxin) (PAPSR), EC 1.8.4.8
   3'-Phosphoadenylyl sulfate + Reduced thioredoxin => 2 H+ + Adenosine 3',5'-bisphosphate + Sulfite + Oxidized thioredoxin  (cytosol)
   Genes: (MET16 and TRX1) or (MET16 and TRX2)

6. 3',5'-bisphosphate nucleotidase (BPNT), EC 3.1.3.7, 3.1.3.97
   H2O + Adenosine 3',5'-bisphosphate => AMP + Phosphate  (cytosol)
   Genes: MET22

7. Sulfite reductase (NADPH2) (SULR), EC 1.8.1.2
   5 H+ + 3 NADPH + Sulfite <=> 3 H2O + Hydrogen sulfide + 3 NADP+  (cytosol)
   Genes: MET10 or MET5